# Biosynthesis of various plant secondary metabolites - Alcaligenes faecalis JQ135
KEGG pathway afq00999
Organism: Alcaligenes faecalis JQ135 (Prokaryotes > Bacteria > Betaproteobacteria > Alcaligenes)
Derived from the reference map by orthology, which does not show that the pathway is active here.
Class: Metabolism > Biosynthesis of other secondary metabolites

[Reactions]
L-Methionine => S-Adenosyl-L-methionine. Orthophosphate + Diphosphate + S-Adenosyl-L-methionine <=> ATP + L-Methionine + H2O (R00177, EC 2.5.1.6). Catalysed by S-adenosylmethionine synthetase: AFA_02020.
3-Dehydroshikimate => 3,5-Dehydroshikimate. 3-Dehydroshikimate + NADP+ <=> 3,5-Dehydroshikimate + NADPH + H+ (R12885, EC 1.1.1.25). Catalysed by shikimate dehydrogenase: AFA_15695.
